Exchange and demand reactions in Spiroplasma sabaudiense Ar-1343
Subsystem of KBase model GCF_000565215.1, a genome-scale metabolic model of Spiroplasma sabaudiense Ar-1343. It holds 60 reactions.

Boundary reactions, extracellular space, leaves the system: CELB; Gly-Gln; CO2; L-Arginine; Gly-Tyr; Gly-Phe; Ornithine; Amylotriose; ala-L-asp-L; Gly-Leu; Gly-Cys; ala-L-glu-L; Salicin; Sorbitol; Dulcose; D-Mannose; Hg2+; gly-glu-L; D-Mannitol; Sucrose; met-L-ala-L; Maltose; Ala-His; Ursin; Gly-Met; Cys-Gly; Spermidine; Maltohexaose; ala-L-Thr-L; Ala-Gln; Cd2+; gly-pro-L; L-alanylglycine; Ala-Leu; Glycerol; gly-asn-L; GLUM; gly-asp-L; Putrescine; Pb; N-Acetyl-D-glucosamine; TRHL; D-Fructose.

Boundary reactions, extracellular space, both ways: Co2+; Mg; Cl-; Mn2+; Zn2+; fe3; D-Glucose; NH3; Phosphate; Ca2+; K+; O2; H+; H2O; Cu2+; Sulfate.

Boundary reactions, cytosol, leaves the system: Biomass.